Citrate cycle (TCA cycle) in [Acetobacter] sp. 46 36 & CAG:267 / Alphaproteobacteria bacterium UBA7083 (metagenomic species pangenome msp_0183)
Subsystem of Gut microbiome atlas model msp_0183, a genome-scale metabolic model of [Acetobacter] sp. 46 36 & CAG:267 / Alphaproteobacteria bacterium UBA7083 (metagenomic species pangenome msp_0183). It holds 7 reactions.
The model file names no subsystems; reactions are grouped by the subsystem or pathway that their identifiers have in BiGG, VMH, KEGG or MetaCyc, so a group may be only a fragment of its pathway.

1. Oxalosuccinate:NADP+ oxidoreductase (decarboxylating), EC 1.1.1.42
   H+ + Oxalosuccinate → CO2 + 2-Oxoglutarate  (cytosol)

2. (S)-malate:NAD+ oxidoreductase, EC 1.1.1.37
   NAD + L-Malate ⇌ NADH + Oxaloacetate + H+  (cytosol)

3. Pyruvate:carbon-dioxide ligase (ADP-forming), EC 6.4.1.1
   ATP + Pyruvate + H2CO3 ⇌ ADP + Phosphate + Oxaloacetate + H+  (cytosol)

4. Citrate oxaloacetate-lyase ((pro-3S)-CH2COO- -> acetyl-CoA), EC 2.3.3.1, 2.3.3.3, 4.1.3.7
   H2O + Acetyl-CoA + Oxaloacetate → CoA + H+ + Citrate  (cytosol)

5. Succinate:CoA ligase (ADP-forming), EC 6.2.1.4, 6.2.1.5
   ATP + CoA + Succinate ⇌ ADP + Phosphate + Succinyl-CoA  (cytosol)

6. Isocitrate:NADP+ oxidoreductase (decarboxylating), EC 1.1.1.42
   NADPH + H+ + Oxalosuccinate → NADP + Isocitrate  (cytosol)

7. Succinate:ubiquinone oxidoreductase, EC 1.3.5.1
   Succinate + Q ⇌ Fumarate + QH2  (cytosol)